Glycerophospholipid metabolism in an organism or community that the file does not name
Subsystem of 24_shewanella_putrefaciens_gca_900457125 (hariszaf/metabolic_toy_model), a genome-scale metabolic model of an organism or community that the file does not name. It holds 5 reactions and 4 genes.
The model file names no subsystems; reactions are grouped by the subsystem or pathway that their identifiers have in BiGG, VMH, KEGG or MetaCyc, so a group may be only a fragment of its pathway.

1. sn-Glycero-3-phosphocholine glycerophosphohydrolase, EC 3.1.4.2, 3.1.4.46
   H2O + Glycerophosphocholine -> H+ + Glycerol-3-phosphate + Choline  (cytosol)
   Genes: ENSB:hgFRPhvoe4-1uJ- or ENSB:Jawq04pR-MD9lD6

2. sn-Glycerol-3-phosphate:NADP+ 2-oxidoreductase, EC 1.1.1.94
   NADP + Glycerol-3-phosphate <-> NADPH + H+ + Glycerone-phosphate  (cytosol)
   Genes: ENSB:WIF-IEVulz1o66T

3. sn-Glycerol-3-phosphate:NAD+ 2-oxidoreductase, EC 1.1.1.8, 1.1.1.94
   NAD + Glycerol-3-phosphate <-> NADH + H+ + Glycerone-phosphate  (cytosol)
   Genes: ENSB:WIF-IEVulz1o66T

4. sn-Glycerol-3-phosphate:(acceptor) 2-oxidoreductase, EC 1.1.5.3, 1.1.99.5
   FAD + H+ + Glycerol-3-phosphate <-> Glycerone-phosphate + FADH2  (cytosol)
   Genes: ENSB:sKaUOlIWTSnD48L

5. sn-Glycero-3-phosphoethanolamine glycerophosphohydrolase, EC 3.1.4.2, 3.1.4.46
   H2O + Glycerophosphoethanolamine -> H+ + Glycerol-3-phosphate + Aminoethanol  (cytosol)
   Genes: ENSB:hgFRPhvoe4-1uJ- or ENSB:Jawq04pR-MD9lD6

Genes: ENSB:WIF-IEVulz1o66T, ENSB:hgFRPhvoe4-1uJ-, ENSB:Jawq04pR-MD9lD6, ENSB:sKaUOlIWTSnD48L